bh1_transposed_filled_constrained (YahyaFarooqi/AntiGEM): Purine metabolism
Organism: Bacillus subtilis subsp. subtilis str. 168
3 reactions and 2 genes.
The model file names no subsystems; reactions are grouped by the subsystem or pathway that their identifiers have in BiGG, VMH, KEGG or MetaCyc, so a group may be only a fragment of its pathway.

reaction | equation | compartment | EC | gene rule | PMID
Allantoin transport in via proton symport | Allantoin [extracellular space] + H+ [extracellular space] => Allantoin [cytosol] + H+ [cytosol] | several | - | - | -
Deoxyguanosine kinase | ATP + Deoxyguanosine => ADP + DGMP + H+ | cytosol | 2.7.1.74, 2.7.1.145, 2.7.1.113 | dgk [BSU00150] | -
Deoxyadenosine kinase | ATP + Deoxyadenosine => ADP + DAMP + H+ | cytosol | 2.7.1.74, 2.7.1.145, 2.7.1.76 | dck [BSU00140] | -